One subsystem of bin33.mdl (vicru93/Community-scale-metabolic-modelling-in-AD), a genome-scale metabolic model of an organism or community that the file does not name: 85 reactions and 19 genes.
The model file names no subsystems; reactions are grouped by the subsystem or pathway that their identifiers have in BiGG, VMH, KEGG or MetaCyc, so a group may be only a fragment of its pathway.

- H2O + 1-Acyl-sn-glycero-3-phosphoethanolamine hexadec-9-enoyl <=> H+ + Glycerophosphoethanolamine + hexadecenoate in the cytosol. Lysophospholipase L1 (2-acylglycerophosphoethanolamine, n-C16:1) (periplasm) (EC 3.1.1.5), encoded by bin33.fa_assembly.RAST.CDS.1567.
- H2O + 2-Acyl-sn-glycero-3-phosphoethanolamine dodecanoyl <=> H+ + Glycerophosphoethanolamine + ddca in the cytosol. Lysophospholipase L2 (2-acylglycerophosphoethanolamine, n-C12:0) (EC 3.1.1.5), encoded by bin33.fa_assembly.RAST.CDS.1567.
- H2O + L-2-Lysophosphatidylethanolamine <=> H+ + Glycerophosphoethanolamine + octadecenoate in the cytosol. Lysophospholipase L1 (2-acylglycerophosphoethanolamine, n-C18:1) (periplasm) (EC 3.1.1.5), encoded by bin33.fa_assembly.RAST.CDS.1567.
- H2O + 2-Acyl-sn-glycero-3-phosphoethanolamine (n-C16:0) <=> H+ + Palmitate + Glycerophosphoethanolamine in the cytosol. Lysophospholipase L2 (2-acylglycerophosphoethanolamine, n-C16:0) (EC 3.1.1.5), encoded by bin33.fa_assembly.RAST.CDS.1567.
- H2O + 1-hexadecanoyl-sn-glycerol 3-phosphate <=> 2 H+ + Glycerol-3-phosphate + Palmitate in the cytosol. Lysophospholipase L1 (2-acylglycerophosphotidate, n-C16:0) (periplasm) (EC 3.1.1.5), encoded by bin33.fa_assembly.RAST.CDS.1567.
- H2O + 2-dodecanoyl-sn-glycerol 3-phosphate <=> 2 H+ + Glycerol-3-phosphate + ddca in the cytosol. Lysophospholipase L2 (2-acylglycerophosphotidate, n-C12:0) (EC 3.1.1.5), encoded by bin33.fa_assembly.RAST.CDS.1567.
- H2O + 1-dodecanoyl-sn-glycerol 3-phosphate <=> H+ + Glycerol-3-phosphate + ddca in the cytosol. Lysophospholipase L1 (2-acylglycerophosphotidate, n-C12:0) (periplasm) (EC 3.1.1.5), encoded by bin33.fa_assembly.RAST.CDS.1567.
- H2O + 2-octadec-11-enoyl-sn-glycerol 3-phosphate <=> 2 H+ + Glycerol-3-phosphate + octadecenoate in the cytosol. Lysophospholipase L2 (2-acylglycerophosphotidate, n-C18:1) (EC 3.1.1.5), encoded by bin33.fa_assembly.RAST.CDS.1567.
- H2O + 1-octadec-11-enoyl-sn-glycerol 3-phosphate <=> 2 H+ + Glycerol-3-phosphate + octadecenoate in the cytosol. Lysophospholipase L1 (2-acylglycerophosphotidate, n-C18:1) (periplasm) (EC 3.1.1.5), encoded by bin33.fa_assembly.RAST.CDS.1567.
- NADP + Glycerol-3-phosphate <=> NADPH + H+ + Glycerone-phosphate in the cytosol. sn-Glycerol-3-phosphate:NADP+ 2-oxidoreductase (EC 1.1.1.94), encoded by bin33.fa_assembly.RAST.CDS.1956_mRNA and bin33.fa_assembly.RAST.CDS.1956.
- NAD + Glycerol-3-phosphate <=> NADH + H+ + Glycerone-phosphate in the cytosol. sn-Glycerol-3-phosphate:NAD+ 2-oxidoreductase (EC 1.1.1.94, 1.1.1.8), encoded by bin33.fa_assembly.RAST.CDS.1956_mRNA and bin33.fa_assembly.RAST.CDS.1956.
- H2O + 2-octadecanoyl-sn-glycerol 3-phosphate <=> 2 H+ + Glycerol-3-phosphate + ocdca in the cytosol. Lysophospholipase L2 (2-acylglycerophosphotidate, n-C18:0) (EC 3.1.1.5), encoded by bin33.fa_assembly.RAST.CDS.1567.
- H2O + 1-octadecanoyl-sn-glycerol 3-phosphate <=> H+ + Glycerol-3-phosphate + ocdca in the cytosol. Lysophospholipase L1 (2-acylglycerophosphotidate, n-C18:0) (periplasm) (EC 3.1.1.5), encoded by bin33.fa_assembly.RAST.CDS.1567.
- H2O + 2-hexadec-9-enoyl-sn-glycerol 3-phosphate <=> 2 H+ + Glycerol-3-phosphate + hexadecenoate in the cytosol. Lysophospholipase L2 (2-acylglycerophosphotidate, n-C16:1) (EC 3.1.1.5), encoded by bin33.fa_assembly.RAST.CDS.1567.
- Glycerol-3-phosphate + Dodecanoyl-ACP => ACP + 1-dodecanoyl-sn-glycerol 3-phosphate in the cytosol. glycerol-3-phosphate acyltransferase (C12:0) (EC 2.3.1.15), encoded by bin33.fa_assembly.RAST.CDS.117_mRNA and bin33.fa_assembly.RAST.CDS.117.
- H2O + 2-hexadecanoyl-sn-glycerol 3-phosphate <=> 2 H+ + Glycerol-3-phosphate + Palmitate in the cytosol. Lysophospholipase L2 (2-acylglycerophosphotidate, n-C16:0) (EC 3.1.1.5), encoded by bin33.fa_assembly.RAST.CDS.1567.
- H2O + 2-tetradecanoyl-sn-glycerol 3-phosphate <=> 2 H+ + Glycerol-3-phosphate + Myristic acid in the cytosol. Lysophospholipase L2 (2-acylglycerophosphotidate, n-C14:0) (EC 3.1.1.5), encoded by bin33.fa_assembly.RAST.CDS.1567.
- H2O + Glycerophosphoserine <=> L-Serine + H+ + Glycerol-3-phosphate in the cytosol. Glycerophosphodiester phosphodiesterase (Glycerophosphoserine) (EC 3.1.4.46), encoded by bin33.fa_assembly.RAST.CDS.499 and bin33.fa_assembly.RAST.CDS.499_mRNA.
- L-Serine + CDP-1,2-ditetradecanoylglycerol => CMP + 2 H+ + phosphatidylserine ditetradecanoyl in the cytosol. Phosphatidylserine syntase (n-C14:0) (EC 2.7.8.8), encoded by bin33.fa_assembly.RAST.CDS.1189 and bin33.fa_assembly.RAST.CDS.1189_mRNA.
- 2 H+ + phosphatidylserine ditetradecanoyl => CO2 + phosphatidylethanolamine ditetradecanoyl in the cytosol. Phosphatidylserine decarboxylase (n-C14:0) (EC 4.1.1.65), encoded by bin33.fa_assembly.RAST.CDS.1188 and bin33.fa_assembly.RAST.CDS.1188_mRNA.
- L-Serine + CDP-1,2-dihexadec-9-enoylglycerol => CMP + 2 H+ + phosphatidylserine dihexadec-9-enoyl in the cytosol. Phosphatidylserine syntase (n-C16:1) (EC 2.7.8.8), encoded by bin33.fa_assembly.RAST.CDS.1189 and bin33.fa_assembly.RAST.CDS.1189_mRNA.
- 2 H+ + phosphatidylserine dihexadec-9-enoyl => CO2 + phosphatidylethanolamine dihexadec-9enoyl in the cytosol. Phosphatidylserine decarboxylase (n-C16:1) (EC 4.1.1.65), encoded by bin33.fa_assembly.RAST.CDS.1188 and bin33.fa_assembly.RAST.CDS.1188_mRNA.
- L-Serine + CDP-1,2-dioctadecanoylglycerol => CMP + 2 H+ + phosphatidylserine dioctadecanoyl in the cytosol. Phosphatidylserine syntase (n-C18:0) (EC 2.7.8.8), encoded by bin33.fa_assembly.RAST.CDS.1189 and bin33.fa_assembly.RAST.CDS.1189_mRNA.
- 2 H+ + phosphatidylserine dioctadecanoyl => CO2 + phosphatidylethanolamine dioctadecanoyl in the cytosol. Phosphatidylserine decarboxylase (n-C18:0) (EC 4.1.1.65), encoded by bin33.fa_assembly.RAST.CDS.1188 and bin33.fa_assembly.RAST.CDS.1188_mRNA.
- L-Serine + CDP-1,2-didodecanoylglycerol => CMP + 2 H+ + phosphatidylserine didodecanoyl in the cytosol. Phosphatidylserine syntase (n-C12:0) (EC 2.7.8.8), encoded by bin33.fa_assembly.RAST.CDS.1189 and bin33.fa_assembly.RAST.CDS.1189_mRNA.
- 2 H+ + phosphatidylserine didodecanoyl => CO2 + phosphatidylethanolamine didodecanoyl in the cytosol. Phosphatidylserine decarboxylase (n-C12:0) (EC 4.1.1.65), encoded by bin33.fa_assembly.RAST.CDS.1188 and bin33.fa_assembly.RAST.CDS.1188_mRNA.
- L-Serine + CDP-1,2-dioctadec-11-enoylglycerol => CMP + 2 H+ + phosphatidylserine dioctadec-11-enoyl in the cytosol. Phosphatidylserine syntase (n-C18:1) (EC 2.7.8.8), encoded by bin33.fa_assembly.RAST.CDS.1189 and bin33.fa_assembly.RAST.CDS.1189_mRNA.
- 2 H+ + phosphatidylserine dioctadec-11-enoyl => CO2 + phosphatidylethanolamine dioctadec-11-enoyl in the cytosol. Phosphatidylserine decarboxylase (n-C18:1) (EC 4.1.1.65), encoded by bin33.fa_assembly.RAST.CDS.1188 and bin33.fa_assembly.RAST.CDS.1188_mRNA.
- L-Serine + CDP-1,2-ditetradec-7-enoylglycerol => CMP + 2 H+ + phosphatidylserine ditetradec-7-enoyl in the cytosol. Phosphatidylserine syntase (n-C14:1) (EC 2.7.8.8), encoded by bin33.fa_assembly.RAST.CDS.1189 and bin33.fa_assembly.RAST.CDS.1189_mRNA.
- 2 H+ + phosphatidylserine ditetradec-7-enoyl => CO2 + phosphatidylethanolamine ditetradec-7-enoyl in the cytosol. Phosphatidylserine decarboxylase (n-C14:1) (EC 4.1.1.65), encoded by bin33.fa_assembly.RAST.CDS.1188 and bin33.fa_assembly.RAST.CDS.1188_mRNA.
- L-Serine + CDP-1,2-dihexadecanoylglycerol => CMP + 2 H+ + phosphatidylserine dihexadecanoyl in the cytosol. Phosphatidylserine syntase (n-C16:0) (EC 2.7.8.8), encoded by bin33.fa_assembly.RAST.CDS.1189 and bin33.fa_assembly.RAST.CDS.1189_mRNA.
- 2 H+ + phosphatidylserine dihexadecanoyl => CO2 + phosphatidylethanolamine dihexadecanoyl in the cytosol. Phosphatidylserine decarboxylase (n-C16:0) (EC 4.1.1.65), encoded by bin33.fa_assembly.RAST.CDS.1188 and bin33.fa_assembly.RAST.CDS.1188_mRNA.
- 2 H+ + Glycerol-3-phosphate + Tetradecenoyl-ACP => ACP + 1-tetradec-7-enoyl-sn-glycerol 3-phosphate in the cytosol. glycerol-3-phosphate acyltransferase (C14:1) (EC 2.3.1.15), encoded by bin33.fa_assembly.RAST.CDS.117_mRNA and bin33.fa_assembly.RAST.CDS.117.
- H2O + 1-tetradec-7-enoyl-sn-glycerol 3-phosphate => 2 H+ + Glycerol-3-phosphate + tetradecenoate in the cytosol. Lysophospholipase L1 (2-acylglycerophosphotidate, n-C14:1) (periplasm) (EC 3.1.1.5), encoded by bin33.fa_assembly.RAST.CDS.1567.
- 2 H+ + Glycerol-3-phosphate + Palmitoyl-ACP => ACP + 1-hexadecanoyl-sn-glycerol 3-phosphate in the cytosol. glycerol-3-phosphate acyltransferase (C16:0) (EC 2.3.1.15), encoded by bin33.fa_assembly.RAST.CDS.117_mRNA and bin33.fa_assembly.RAST.CDS.117.
- H2O + 1-hexadec-9-enoyl-sn-glycerol 3-phosphate <=> 2 H+ + Glycerol-3-phosphate + hexadecenoate in the cytosol. Lysophospholipase L1 (2-acylglycerophosphotidate, n-C16:1) (periplasm) (EC 3.1.1.5), encoded by bin33.fa_assembly.RAST.CDS.1567.
- H2O + 1-tetradecanoyl-sn-glycerol 3-phosphate <=> H+ + Glycerol-3-phosphate + Myristic acid in the cytosol. Lysophospholipase L1 (2-acylglycerophosphotidate, n-C14:0) (periplasm) (EC 3.1.1.5), encoded by bin33.fa_assembly.RAST.CDS.1567.
- Glycerol-3-phosphate + CDP-1,2-dioctadecanoylglycerol => CMP + Phosphatidylglycerophosphate dioctadecanoyl in the cytosol. Phosphatidylglycerol synthase (n-C18:0) (EC 2.7.8.5), no gene assigned.
- Phosphatidylglycerophosphate dioctadecanoyl + H2O => Phosphate + H+ + Phosphatidylglycerol dioctadecanoyl in the cytosol. phosphatidylglycerol phosphate phosphatase (n-C18:0) (EC 3.1.3.27), no gene assigned.
- H2O + 2-Acyl-sn-glycero-3-phosphoethanolamine tetradecanoyl <=> H+ + Glycerophosphoethanolamine + Myristic acid in the cytosol. Lysophospholipase L2 (2-acylglycerophosphoethanolamine, n-C14:0) (EC 3.1.1.5), encoded by bin33.fa_assembly.RAST.CDS.1567.
- H2O + 2-Acyl-sn-glycero-3-phosphoethanolamine octadec-11-enoyl <=> H+ + Glycerophosphoethanolamine + octadecenoate in the cytosol. Lysophospholipase L2 (2-acylglycerophosphoethanolamine, n-C18:1) (EC 3.1.1.5), encoded by bin33.fa_assembly.RAST.CDS.1567.
- H2O + 2-Acyl-sn-glycero-3-phosphoethanolamine (n-C18:0) <=> H+ + Glycerophosphoethanolamine + ocdca in the cytosol. Lysophospholipase L2 (2-acylglycerophosphoethanolamine, n-C18:0) (EC 3.1.1.5), encoded by bin33.fa_assembly.RAST.CDS.1567.
- H2O + 1-Acyl-sn-glycero-3-phosphoethanolamine tetradecanoyl <=> H+ + Glycerophosphoethanolamine + Myristic acid in the cytosol. Lysophospholipase L1 (2-acylglycerophosphoethanolamine, n-C14:0) (periplasm) (EC 3.1.1.5), encoded by bin33.fa_assembly.RAST.CDS.1567.
- H2O + 1-Acyl-sn-glycero-3-phosphoethanolamine dodecanoyl <=> H+ + Glycerophosphoethanolamine + ddca in the cytosol. Lysophospholipase L1 (2-acylglycerophosphoethanolamine, n-C12:0) (periplasm) (EC 3.1.1.5), encoded by bin33.fa_assembly.RAST.CDS.1567.
- H2O + Glycerophosphoethanolamine => H+ + Glycerol-3-phosphate + Aminoethanol in the cytosol. sn-Glycero-3-phosphoethanolamine glycerophosphohydrolase (EC 3.1.4.2, 3.1.4.46), encoded by bin33.fa_assembly.RAST.CDS.499 and bin33.fa_assembly.RAST.CDS.499_mRNA.
- H2O + 1-Acyl-sn-glycero-3-phosphoethanolamine hexadecanoyl <=> H+ + Palmitate + Glycerophosphoethanolamine in the cytosol. Lysophospholipase L1 (2-acylglycerophosphoethanolamine, n-C16:0) (periplasm) (EC 3.1.1.5), encoded by bin33.fa_assembly.RAST.CDS.1567.
- H2O + 1-Acyl-sn-glycero-3-phosphoglycerol hexadecanoyl <=> H+ + Palmitate + Glycerophosphoglycerol in the cytosol. Lysophospholipase L1 (2-acylglycerophosphoglycerol, n-C16:0) (periplasm) (EC 3.1.1.5), encoded by bin33.fa_assembly.RAST.CDS.1567.
- H2O + 2-Acyl-sn-glycero-3-phosphoglycerol hexadecanoyl <=> H+ + Palmitate + Glycerophosphoglycerol in the cytosol. Lysophospholipase L2 (2-acylglycerophosphoglycerol, n-C16:0) (EC 3.1.1.5), encoded by bin33.fa_assembly.RAST.CDS.1567.
- H2O + Glycerophosphoglycerol => H+ + Glycerol-3-phosphate + Glycerol in the cytosol. Glycerophosphodiester phosphodiesterase (Glycerophosphoglycerol) (EC 3.1.4.46), encoded by bin33.fa_assembly.RAST.CDS.499 and bin33.fa_assembly.RAST.CDS.499_mRNA.
- H2O + 1-Acyl-sn-glycero-3-phosphoglycerol hexadec-9-enoyl <=> H+ + Glycerophosphoglycerol + hexadecenoate in the cytosol. Lysophospholipase L1 (2-acylglycerophosphoglycerol, n-C16:1) (periplasm) (EC 3.1.1.5), encoded by bin33.fa_assembly.RAST.CDS.1567.
- H2O + 2-Acyl-sn-glycero-3-phosphoglycerol dodecanoyl <=> H+ + ddca + Glycerophosphoglycerol in the cytosol. Lysophospholipase L2 (2-acylglycerophosphoglycerol, n-C12:0) (EC 3.1.1.5), encoded by bin33.fa_assembly.RAST.CDS.1567.
- H2O + 1-Acyl-sn-glycero-3-phosphoglycerol dodecanoyl <=> H+ + ddca + Glycerophosphoglycerol in the cytosol. Lysophospholipase L1 (2-acylglycerophosphoglycerol, n-C12:0) (periplasm) (EC 3.1.1.5), encoded by bin33.fa_assembly.RAST.CDS.1567.
- H2O + 1-Acyl-sn-glycero-3-phosphoglycerol octadecanoyl <=> H+ + ocdca + Glycerophosphoglycerol in the cytosol. Lysophospholipase L1 (2-acylglycerophosphoglycerol, n-C18:0) (periplasm) (EC 3.1.1.5), encoded by bin33.fa_assembly.RAST.CDS.1567.
- H2O + 2-Acyl-sn-glycero-3-phosphoglycerol octadecanoyl <=> H+ + ocdca + Glycerophosphoglycerol in the cytosol. Lysophospholipase L2 (2-acylglycerophosphoglycerol, n-C18:0) (EC 3.1.1.5), encoded by bin33.fa_assembly.RAST.CDS.1567.
- H2O + 1-Acyl-sn-glycero-3-phosphoglycerol tetradec-7-enoyl <=> H+ + Glycerophosphoglycerol + tetradecenoate in the cytosol. Lysophospholipase L1 (2-acylglycerophosphoglycerol, n-C14:1) (periplasm) (EC 3.1.1.5), encoded by bin33.fa_assembly.RAST.CDS.1567.
- H2O + 2-Acyl-sn-glycero-3-phosphoglycerol tetradecanoyl <=> H+ + Glycerophosphoglycerol + Myristic acid in the cytosol. Lysophospholipase L2 (2-acylglycerophosphoglycerol, n-C14:0) (EC 3.1.1.5), encoded by bin33.fa_assembly.RAST.CDS.1567.
- H2O + 2-Acyl-sn-glycero-3-phosphoglycerol octadec-11-enoyl <=> H+ + Glycerophosphoglycerol + octadecenoate in the cytosol. Lysophospholipase L2 (2-acylglycerophosphoglycerol, n-C18:1) (EC 3.1.1.5), encoded by bin33.fa_assembly.RAST.CDS.1567.
- H2O + 1-Acyl-sn-glycero-3-phosphoglycerol tetradecanoyl <=> H+ + Glycerophosphoglycerol + Myristic acid in the cytosol. Lysophospholipase L1 (2-acylglycerophosphoglycerol, n-C14:0) (periplasm) (EC 3.1.1.5), encoded by bin33.fa_assembly.RAST.CDS.1567.
- H2O + 1-Acyl-sn-glycero-3-phosphoglycerol octadec-11-enoyl <=> H+ + Glycerophosphoglycerol + octadecenoate in the cytosol. Lysophospholipase L1 (2-acylglycerophosphoglycerol, n-C18:1) (periplasm) (EC 3.1.1.5), encoded by bin33.fa_assembly.RAST.CDS.1567.
- H2O + 2-Acyl-sn-glycero-3-phosphoglycerol hexadec-9-enoyl <=> H+ + Glycerophosphoglycerol + hexadecenoate in the cytosol. Lysophospholipase L2 (2-acylglycerophosphoglycerol, n-C16:1) (EC 3.1.1.5), encoded by bin33.fa_assembly.RAST.CDS.1567.
- H2O + 2-Acyl-sn-glycero-3-phosphoethanolamine hexadec-9-enoyl <=> H+ + Glycerophosphoethanolamine + hexadecenoate in the cytosol. Lysophospholipase L2 (2-acylglycerophosphoethanolamine, n-C16:1) (EC 3.1.1.5), encoded by bin33.fa_assembly.RAST.CDS.1567.
- H2O + 1-Acyl-sn-glycero-3-phosphoethanolamine tetradec-7-enoyl <=> H+ + Glycerophosphoethanolamine + tetradecenoate in the cytosol. Lysophospholipase L1 (2-acylglycerophosphoethanolamine, n-C14:1) (periplasm) (EC 3.1.1.5), encoded by bin33.fa_assembly.RAST.CDS.1567.
- H+ + Myristoyl-ACP + 1-tetradecanoyl-sn-glycerol 3-phosphate => ACP + 1,2-ditetradecanoyl-sn-glycerol 3-phosphate in the cytosol. 1-tetradecanoyl-sn-glycerol 3-phosphate O-acyltransferase (n-C14:0) (EC 2.3.1.51), encoded by bin33.fa_assembly.RAST.CDS.1943 and bin33.fa_assembly.RAST.CDS.1943_mRNA.
- CTP + 1,2-ditetradecanoyl-sn-glycerol 3-phosphate => PPi + H+ + CDP-1,2-ditetradecanoylglycerol in the cytosol. CDP-diacylglycerol synthetase (n-C14:0) (EC 2.7.7.41), encoded by bin33.fa_assembly.RAST.CDS.42 and bin33.fa_assembly.RAST.CDS.42_mRNA.
- ATP + 1,2-Diacyl-sn-glycerol ditetradec-7-enoyl => ADP + 1,2-ditetradec-7-enoyl-sn-glycerol 3-phosphate in the cytosol. diacylglycerol kinase (n-C14:1) (EC 2.7.1.107), encoded by bin33.fa_assembly.RAST.CDS.325_mRNA and bin33.fa_assembly.RAST.CDS.325.
- CTP + 1,2-ditetradec-7-enoyl-sn-glycerol 3-phosphate => PPi + H+ + CDP-1,2-ditetradec-7-enoylglycerol in the cytosol. CDP-diacylglycerol synthetase (n-C14:1) (EC 2.7.7.41), encoded by bin33.fa_assembly.RAST.CDS.42 and bin33.fa_assembly.RAST.CDS.42_mRNA.
- H2O + Glycerophosphocholine => H+ + Glycerol-3-phosphate + Choline in the cytosol. sn-Glycero-3-phosphocholine glycerophosphohydrolase (EC 3.1.4.2, 3.1.4.46), encoded by bin33.fa_assembly.RAST.CDS.499 and bin33.fa_assembly.RAST.CDS.499_mRNA.
- ATP + 1,2-Diacyl-sn-glycerol dioctadec-11-enoyl <=> ADP + 1,2-dioctadec-11-enoyl-sn-glycerol 3-phosphate in the cytosol. diacylglycerol kinase (n-C18:1) (EC 2.7.1.107), encoded by bin33.fa_assembly.RAST.CDS.325_mRNA and bin33.fa_assembly.RAST.CDS.325.
- CTP + 1,2-dioctadec-11-enoyl-sn-glycerol 3-phosphate => PPi + H+ + CDP-1,2-dioctadec-11-enoylglycerol in the cytosol. CDP-diacylglycerol synthetase (n-C18:1) (EC 2.7.7.41), encoded by bin33.fa_assembly.RAST.CDS.42 and bin33.fa_assembly.RAST.CDS.42_mRNA.
- ATP + 1,2-Diacyl-sn-glycerol dihexadecanoyl => ADP + 1,2-dihexadecanoyl-sn-glycerol 3-phosphate in the cytosol. diacylglycerol kinase (n-C16:0) (EC 2.7.1.107), encoded by bin33.fa_assembly.RAST.CDS.325_mRNA and bin33.fa_assembly.RAST.CDS.325.
- CTP + 1,2-dihexadecanoyl-sn-glycerol 3-phosphate => PPi + H+ + CDP-1,2-dihexadecanoylglycerol in the cytosol. CDP-diacylglycerol synthetase (n-C16:0) (EC 2.7.7.41), encoded by bin33.fa_assembly.RAST.CDS.42 and bin33.fa_assembly.RAST.CDS.42_mRNA.
- H2O + 2-Acyl-sn-glycero-3-phosphoglycerol tetradec-7-enoyl => H+ + Glycerophosphoglycerol + tetradecenoate in the cytosol. Lysophospholipase L2 (2-acylglycerophosphoglycerol, n-C14:1) (EC 3.1.1.5), encoded by bin33.fa_assembly.RAST.CDS.1567.
- ATP + 1,2-Diacyl-sn-glycerol dioctadecanoyl => ADP + 1,2-dioctadecanoyl-sn-glycerol 3-phosphate in the cytosol. diacylglycerol kinase (n-C18:0) (EC 2.7.1.107), encoded by bin33.fa_assembly.RAST.CDS.325_mRNA and bin33.fa_assembly.RAST.CDS.325.
- CTP + 1,2-dioctadecanoyl-sn-glycerol 3-phosphate => PPi + H+ + CDP-1,2-dioctadecanoylglycerol in the cytosol. CDP-diacylglycerol synthetase (n-C18:0) (EC 2.7.7.41), encoded by bin33.fa_assembly.RAST.CDS.42 and bin33.fa_assembly.RAST.CDS.42_mRNA.
- H+ + Octadecenoyl-ACP + 1-octadec-11-enoyl-sn-glycerol 3-phosphate => ACP + 1,2-dioctadec-11-enoyl-sn-glycerol 3-phosphate in the cytosol. 1-octadec-7-enoyl-sn-glycerol 3-phosphate O-acyltransferase (n-C18:1) (EC 2.3.1.51), encoded by bin33.fa_assembly.RAST.CDS.1943 and bin33.fa_assembly.RAST.CDS.1943_mRNA.
- H2O + 2-Acyl-sn-glycero-3-phosphoethanolamine tetradec-7-enoyl => H+ + Glycerophosphoethanolamine + tetradecenoate in the cytosol. Lysophospholipase L2 (2-acylglycerophosphoethanolamine, n-C14:1) (EC 3.1.1.5), encoded by bin33.fa_assembly.RAST.CDS.1567.
- H2O + H+ + L-2-Lysophosphatidylethanolamine => Glycerophosphoethanolamine + ocdca in the cytosol. Lysophospholipase L1 (2-acylglycerophosphoethanolamine, n-C18:0) (periplasm) (EC 3.1.1.5), encoded by bin33.fa_assembly.RAST.CDS.1567.
- H2O + 2-tetradec-7-enoyl-sn-glycerol 3-phosphate => 2 H+ + Glycerol-3-phosphate + tetradecenoate in the cytosol. Lysophospholipase L2 (2-acylglycerophosphotidate, n-C14:1) (EC 3.1.1.5), encoded by bin33.fa_assembly.RAST.CDS.1567.
- ATP + 1,2-Diacyl-sn-glycerol didodecanoyl => ADP + 1,2-didodecanoyl-sn-glycerol 3-phosphate in the cytosol. diacylglycerol kinase (n-C12:0) (EC 2.7.1.107), encoded by bin33.fa_assembly.RAST.CDS.325_mRNA and bin33.fa_assembly.RAST.CDS.325.
- CTP + 1,2-didodecanoyl-sn-glycerol 3-phosphate => PPi + H+ + CDP-1,2-didodecanoylglycerol in the cytosol. CDP-diacylglycerol synthetase (n-C12:0) (EC 2.7.7.41), encoded by bin33.fa_assembly.RAST.CDS.42 and bin33.fa_assembly.RAST.CDS.42_mRNA.
- ATP + 1,2-Diacyl-sn-glycerol ditetradecanoyl => ADP + 1,2-ditetradecanoyl-sn-glycerol 3-phosphate in the cytosol. diacylglycerol kinase (n-C14:0) (EC 2.7.1.107), encoded by bin33.fa_assembly.RAST.CDS.325_mRNA and bin33.fa_assembly.RAST.CDS.325.
- NADH + H+ + Acetol <=> NAD + (R)-1,2-Propanediol in the cytosol. aldose reductase (acetol), encoded by bin33.fa_assembly.RAST.CDS.740 and bin33.fa_assembly.RAST.CDS.740_mRNA.
- ATP + 1,2-Diacyl-sn-glycerol dihexadec-9-enoyl => ADP + 1,2-dihexadec-9-enoyl-sn-glycerol 3-phosphate in the cytosol. diacylglycerol kinase (n-C16:1) (EC 2.7.1.107), encoded by bin33.fa_assembly.RAST.CDS.325_mRNA and bin33.fa_assembly.RAST.CDS.325.
- CTP + 1,2-dihexadec-9-enoyl-sn-glycerol 3-phosphate => PPi + H+ + CDP-1,2-dihexadec-9-enoylglycerol in the cytosol. CDP-diacylglycerol synthetase (n-C16:1) (EC 2.7.7.41), encoded by bin33.fa_assembly.RAST.CDS.42 and bin33.fa_assembly.RAST.CDS.42_mRNA.
- 2 H+ + Octadecanoyl-ACP + 1-octadecanoyl-sn-glycerol 3-phosphate => ACP + 1,2-dioctadecanoyl-sn-glycerol 3-phosphate in the cytosol. 1-octadecanoyl-sn-glycerol 3-phosphate O-acyltransferase (n-C18:0) (EC 2.3.1.51), no gene assigned.

Subsystem: Glycerophospholipid metabolism